glycogen degradation I in an organism or community that the file does not name
Subsystem of miBC2022_Anaerotardibacter_muris_CLA_AA_M13-draft (thh32/MiMiC2), a genome-scale metabolic model of an organism or community that the file does not name. It holds 5 reactions and 1 gene.

reaction | equation | compartment | EC | gene rule | PMID
alpha-D-Glucose 1-phosphate 1,6-phosphomutase | Glucose-1-phosphate <-> D-glucose-6-phosphate | cytosol | 5.4.2.2, 2.7.5.1 | NODE_8_length_82720_cov_50.464068_28530_30005 | -
D-Ribose 1,5-phosphomutase | Ribose 1-phosphate <-> ribose-5-phosphate | cytosol | 5.4.2.2, 2.7.5.1 | NODE_8_length_82720_cov_50.464068_28530_30005 | -
alpha-D-Hexose 1-phosphate 1,6-phosphomutase | alpha-D-Hexose 1-phosphate <-> alpha-D-Hexose 6-phosphate | cytosol | 5.4.2.2, 2.7.5.1 | NODE_8_length_82720_cov_50.464068_28530_30005 | -
alpha-D-glucose 1,6-phosphomutase | Glucose-1-phosphate <-> beta-D-Glucose 6-phosphate | cytosol | 5.4.2.2, 2.7.5.1 | NODE_8_length_82720_cov_50.464068_28530_30005 | -
D-Ribose 1,5-phosphomutase | Ribose 1-phosphate <-> alpha-D-Ribose 5-phosphate | cytosol | 5.4.2.2, 2.7.5.1 | NODE_8_length_82720_cov_50.464068_28530_30005 | -